Pyrimidine synthesis in Staphylococcus aureus subsp aureus 112808A
Subsystem of AGORA2 Staphylococcus aureus subsp aureus 112808A, a genome-scale metabolic model of Staphylococcus aureus subsp aureus 112808A, version 2.01. It holds 23 reactions and 14 genes.

reaction | equation | compartment | EC | gene rule | PMID
CBPS: Carbamoyl-Phosphate Synthase (Glutamine-Hydrolysing) | 2 ATP + L-glutamine + H2O + Bicarbonate → 2 ADP + Carbamoyl phosphate + L-glutamate + 2 H+ + phosphate | cytosol | 6.3.5.5 | 1137132.3.93_1.peg or 1137132.3.94_4.peg | -
ASPCT: aspartate carbamoyltransferase | L-aspartate + Carbamoyl phosphate → N-Carbamoyl-L-aspartate + H+ + phosphate | cytosol | 2.1.3.2 | 1137132.3.96_5.peg | -
DHORTS: Dihydroorotase | (S)-dihydroorotate + H2O ⇌ N-Carbamoyl-L-aspartate + H+ | cytosol | 3.5.2.3 | 1137132.3.95_6.peg | -
CTPS2: CTP Synthase (Glutamine) | ATP + L-glutamine + H2O + UTP → ADP + CTP + L-glutamate + 2 H+ + phosphate | cytosol | 6.3.4.2 | 1137132.3.127_19.peg | -
DHORD2: dihydoorotic acid dehydrogenase (quinone8) | (S)-dihydroorotate + Ubiquinone-8 → Orotate + Ubiquinol-8 | cytosol | 1.3.5.2 | 1137132.3.723_7.peg | -
OROTPT: Orotidine-5-phosphate pyrophosphate phosphoribosyltransferase | Orotate + 5-Phospho-alpha-D-ribose 1-diphosphate → Orotidine 5-phosphate + Diphosphate | cytosol | 2.4.2.10 | 1137132.3.91_13.peg | -
OMPDC: Orotidine-5-Phosphate Decarboxylase | H+ + Orotidine 5-phosphate → CO2 + UMP | cytosol | 4.1.1.23 | 1137132.3.92_14.peg | -
DHORD5: dihydroorotic acid (menaquinone-8) | (S)-dihydroorotate + Menaquinone 8 → Menaquinol 8 + Orotate | cytosol | 1.3.5.2 | 1137132.3.723_7.peg | -
URIK1: Uridine Kinase (ATP:Uridine) | ATP + Uridine → ADP + H+ + UMP | cytosol | 2.7.1.213, 2.7.1.48 | M140OLGA_RS10495 | -
URIK10: cytidine kinase (dCTP:Cytidine) | Cytidine + dCTP → CMP + dCDP + H+ | cytosol | 2.7.1.48 | M140OLGA_RS10495 | -
URIK11: cytidine kinase (dUTP:Cytidine) | Cytidine + dUTP → CMP + dUDP + H+ | cytosol | 2.7.1.48 | M140OLGA_RS10495 | -
URIK12: cytidine kinase (dATP:Cytidine) | Cytidine + dATP → CMP + dADP + H+ | cytosol | 2.7.1.48 | M140OLGA_RS10495 | -
URIK13: cytidine kinase (dGTP:Cytidine) | Cytidine + dGTP → CMP + dGDP + H+ | cytosol | 2.7.1.48 | M140OLGA_RS10495 | -
URIK14: cytidine kinase (dTTP:Cytidine) | Cytidine + dTTP → CMP + dTDP + H+ | cytosol | 2.7.1.48 | M140OLGA_RS10495 | -
URIK2: uridine kinase (GTP:Uridine) | GTP + Uridine → GDP + H+ + UMP | cytosol | 2.7.1.48 | M140OLGA_RS10495 | -
URIK3: uridine kinase (ITP:Uridine) | ITP(3-) + Uridine → H+ + IDP(3-) + UMP | cytosol | 2.7.1.48 | M140OLGA_RS10495 | -
URIK4: uridine kinase (UTP:Uridine) | Uridine + UTP → H+ + UDP + UMP | cytosol | 2.7.1.48 | M140OLGA_RS10495 | -
URIK5: uridine kinase (dCTP:Uridine) | dCTP + Uridine → dCDP + H+ + UMP | cytosol | 2.7.1.48 | M140OLGA_RS10495 | -
URIK6: uridine kinase (dUTP:Uridine) | dUTP + Uridine → dUDP + H+ + UMP | cytosol | 2.7.1.48 | M140OLGA_RS10495 | -
URIK7: uridine kinase (dATP:Uridine) | dATP + Uridine → dADP + H+ + UMP | cytosol | 2.7.1.48 | M140OLGA_RS10495 | -
URIK8: uridine kinase (dGTP:Uridine) | dGTP + Uridine → dGDP + H+ + UMP | cytosol | 2.7.1.48 | M140OLGA_RS10495 | -
URIK9: uridine kinase (dTTP:Uridine) | dTTP + Uridine → dTDP + H+ + UMP | cytosol | 2.7.1.48 | M140OLGA_RS10495 | -
YUMPS: yUMP synthetase | alpha-D-Ribose 5-phosphate + uracil ⇌ H2O + Pseudouridine 5-phosphate | cytosol | 4.2.1.70 | (M140OLGA_RS07175 and M140OLGA_RS04550) or (M140OLGA_RS04915 and unknown genes and M140OLGA_RS12825 and M140OLGA_RS09930 and unknown gene) | -